Phosphonate and phosphinate metabolism - Clostridium botulinum A ATCC 3502
KEGG pathway cbo00440
Organism: Clostridium botulinum A ATCC 3502 (Prokaryotes > Bacteria > Clostridia > Clostridium)
Genes are placed on KEGG's reference pathway by orthology. The organism may not use every step.
Only part of this genome's gene assignments is listed here.
Class: Metabolism > Metabolism of other amino acids

Natural products containing carbon-phosphorous bonds, so-called C-P compounds, are derivatives of phosphonate and phosphinate with substitution of alkyl group for hydrogen of phosphorus-hydrogen bonds. C-P compounds have been found in many organisms, but only protists and bacteria, mostly Actinobacteria, have biosynthetic capacity. A common reaction in the biosynthetic pathway is C-P bond forming reaction from phosphoenolpyruvate (PEP) to phosphonopyruvate (PnPy) catalyzed by PEP phosphomutase. 2-Aminoethylphosphonate (AEP) is the most abundant C-P compound in the natural world. AEP derivatives include phosphonoprotein, phosphonoglycan, and phosphonolipid. Other known C-P compounds are bioactive substances used in medicine (antibiotics) and agriculture (herbicide) such as fosfomycin, FR-33289, rhizocticin, and bialaphos.

Reactions:
* alpha-D-Ribose 1,2-cyclic phosphate 5-phosphate => D-Ribose 2,5-bisphosphate. alpha-D-Ribose 1,2-cyclic phosphate 5-phosphate + H2O <=> D-Ribose 2,5-bisphosphate (R10972, EC 3.1.4.57). Catalysed by phosphoribosyl 1,2-cyclic phosphate 1,2-diphosphodiesterase: CBO0656.
* D-Ribose 2,5-bisphosphate => D-Ribose 5-phosphate. D-Ribose 2,5-bisphosphate + H2O <=> D-Ribose 5-phosphate + Orthophosphate (R10973, EC 3.1.4.57). Catalysed by phosphoribosyl 1,2-cyclic phosphate 1,2-diphosphodiesterase: CBO0656.
